Cardiolipin Biosynthesis CL(22:5(4Z,7Z,10Z,13Z,16Z)/18:2(9Z,12Z)/20:5(5Z,8Z,11Z,14Z,17Z)/22:6(4Z,7Z,10Z,13Z,16Z,19Z)) (SMP0243379)

Organism: Homo sapiens
Category: Metabolite Pathway / Metabolic

Reactions among these elements
1. Dihydroxyacetone phosphate + NADH => Glycerol 3-phosphate + NAD; enzyme: Glycerol-3-phosphate dehydrogenase [NAD(+)], cytoplasmic (GPD1)
2. Osbondoyl-CoA + Glycerol 3-phosphate => Coenzyme A + LysoPA(22:5(4Z,7Z,10Z,13Z,16Z)/0:0); enzyme: Glycerol-3-phosphate acyltransferase (GPAM)
3. LysoPA(22:5(4Z,7Z,10Z,13Z,16Z)/0:0) + Linoleoyl-CoA => PA(22:5(4Z,7Z,10Z,13Z,16Z)/18:2(9Z,12Z)) + Coenzyme A; enzyme: 1-Acyl-sn-glycerol-3-phosphate acyltransferase epsilon (AGPAT5)
4. Cytidine triphosphate + PA(22:5(4Z,7Z,10Z,13Z,16Z)/18:2(9Z,12Z)) => Pyrophosphate + CDP-DG(22:5(4Z,7Z,10Z,13Z,16Z)/18:2(9Z,12Z)); enzyme: Phosphatidate cytidylyltransferase 2 (CDS2)
5. CDP-DG(22:5(4Z,7Z,10Z,13Z,16Z)/18:2(9Z,12Z)) + Glycerol 3-phosphate => PGP(22:5(4Z,7Z,10Z,13Z,16Z)/18:2(9Z,12Z)) + Cytidine monophosphate; enzyme: CDP-diacylglycerol--glycerol-3-phosphate 3-phosphatidyltransferase, mitochondrial (PGS1)

Proteins
Glycerol-3-phosphate dehydrogenase [NAD(+)], cytoplasmic (GPD1, P21695); 1-Acyl-sn-glycerol-3-phosphate acyltransferase epsilon (AGPAT5, Q9NUQ2); Phosphatidate cytidylyltransferase 2 (CDS2, O95674); CDP-diacylglycerol--glycerol-3-phosphate 3-phosphatidyltransferase, mitochondrial (PGS1, Q32NB8); Phosphatidylglycerophosphatase and protein-tyrosine phosphatase 1 (PTPMT1, Q8WUK0); Cardiolipin synthase (CRLS1, Q9UJA2); Glycerol-3-phosphate acyltransferase

Genes in the diagram
GPAM

Metabolites
CDP-DG(22:5(4Z,7Z,10Z,13Z,16Z)/18:2(9Z,12Z)); Coenzyme A; Cytidine monophosphate; Cytidine triphosphate; Dihydroxyacetone phosphate; Glycerol 3-phosphate; Hydrogen Ion; Linoleoyl-CoA; LysoPA(22:5(4Z,7Z,10Z,13Z,16Z)/0:0); NAD; NADH; Osbondoyl-CoA; PA(22:5(4Z,7Z,10Z,13Z,16Z)/18:2(9Z,12Z)); PG(16:0/16:0); PGP(22:5(4Z,7Z,10Z,13Z,16Z)/18:2(9Z,12Z)); Phosphate; Pyrophosphate; Water

Description
Cardiolipin (CL) is an important component of the inner mitochondrial membrane where it constitutes about 20% of the total lipid composition. It is essential for the optimal function of numerous enzymes that are involved in mitochondrial energy metabolism (Wikipedia). Cardiolipin biosynthesis occurs mainly in the mitochondria, but there also exists an alternative synthesis route for CDP-diacylglycerol that takes place in the endoplasmic reticulum. This second route may supplement this pathway. All membrane-localized enzymes are coloured dark green in the image. First, dihydroxyacetone phosphate (or glycerone phosphate) from glycolysis is used by the cytosolic enzyme glycerol-3-phosphate dehydrogenase [NAD(+)] to synthesize sn-glycerol 3-phosphate. Second, the mitochondrial outer membrane enzyme glycerol-3-phosphate acyltransferase esterifies an acyl-group to the sn-1 position of sn-glycerol 3-phosphate to form 1-acyl-sn-glycerol 3-phosphate (lysophosphatidic acid or LPA). Third, the enzyme 1-acyl-sn-glycerol-3-phosphate acyltransferase converts LPA into phosphatidic acid (PA or 1,2-diacyl-sn-glycerol 3-phosphate) by esterifying an acyl-group to the sn-2 position of the glycerol backbone. PA is then transferred to the inner mitochondrial membrane to continue cardiolipin synthesis. Fourth, magnesium-dependent phosphatidate cytidylyltransferase catalyzes the conversion of PA into CDP-diacylglycerol. Fifth, CDP-diacylglycerol--glycerol-3-phosphate 3-phosphatidyltransferase synthesizes phosphatidylglycerophosphate (PGP). Sixth, phosphatidylglycerophosphatase and protein-tyrosine phosphatase dephosphorylates PGP to form phosphatidylglycerol (PG). Last, cardiolipin synthase catalyzes the synthesis of cardiolipin by transferring a phosphatidyl group from a second CDP-diacylglycerol to PG. It requires a divalent metal cation cofactor.

References
PMID 16678169, PMID 21173190, PMID 22409430, PMID 16460752, PMID 24549054, PMID 7772607, PMID 14702039, PMID 17974005